One subsystem of Clostridium difficile R20291 (csbl/Jenior_CdifficileGENRE_2021), a genome-scale metabolic model of Clostridioides difficile R20291: 3 reactions and 2 genes.
The model file names no subsystems; reactions are grouped by the subsystem or pathway that their identifiers have in BiGG, VMH, KEGG or MetaCyc, so a group may be only a fragment of its pathway.

reaction | equation | compartment | EC | gene rule | PMID
CTP:ethanolamine-phosphate cytidylyltransferase | CTP + Ciliatine <-> PPi + H+ + CMPciliatine | cytosol | 2.7.7.14 | 645463.3.peg.2572 | -
(2-Aminoethyl)phosphonate:pyruvate aminotransferase | Pyruvate + Ciliatine <-> L-Alanine + Phosphonoacetaldehyde | cytosol | 2.6.1.37 | 645463.3.peg.2903 | -
2-Phosphonoacetaldehyde phosphonohydrolase | H2O + Phosphonoacetaldehyde -> Phosphate + H+ + Acetaldehyde | cytosol | 3.11.1.1 | 645463.3.peg.2903 | -

Genes: 645463.3.peg.2572, 645463.3.peg.2903

Subsystem: Phosphonate and phosphinate metabolism